Pentose phosphate pathway in an organism or community that the file does not name
Subsystem of 638_or_mb1_mdr_rdr_dp_mb2_lib_bz_fix (emmaatlls/git_repository_emma), a genome-scale metabolic model of an organism or community that the file does not name. It holds 11 reactions and 12 genes.
The model file names no subsystems; reactions are grouped by the subsystem or pathway that their identifiers have in BiGG, VMH, KEGG or MetaCyc, so a group may be only a fragment of its pathway.

1. 2-dehydro-3-deoxy-phosphogluconate aldolase (EDA), EC 4.1.2.14, 4.1.2.55
   2-Dehydro-3-deoxy-D-gluconate 6-phosphate -> Glyceraldehyde 3-phosphate + Pyruvate  (cytosol)
   Genes: PIEJJB_02808

2. Transaldolase (TALA), EC 2.2.1.2
   Glyceraldehyde 3-phosphate + Sedoheptulose 7-phosphate <-> D-Erythrose 4-phosphate + D-Fructose 6-phosphate  (cytosol)
   Genes: PIEJJB_00533

3. Transketolase (TKT2), EC 2.2.1.1
   D-Erythrose 4-phosphate + D-Xylulose 5-phosphate <-> D-Fructose 6-phosphate + Glyceraldehyde 3-phosphate  (cytosol)
   Genes: PIEJJB_00532

4. Transketolase (TKT1), EC 2.2.1.1
   Alpha-D-Ribose 5-phosphate + D-Xylulose 5-phosphate <-> Glyceraldehyde 3-phosphate + Sedoheptulose 7-phosphate  (cytosol)
   Genes: PIEJJB_00532

5. G6PDH1, EC 1.1.1.363, 1.1.1.388
   D-Glucose 6-phosphate + NAD+ -> 6-phospho-D-glucono-1,5-lactone + H+ + NADH  (cytosol)

6. Glucose 6-phosphate dehydrogenase (G6PDH2r), EC 1.1.1.363, 1.1.1.49
   D-Glucose 6-phosphate + NADP+ <-> 6-phospho-D-glucono-1,5-lactone + H+ + NADPH  (cytosol)
   Genes: PIEJJB_00534

7. 6-phosphogluconolactonase (PGL), EC 3.1.1.31
   6-phospho-D-glucono-1,5-lactone + H2O -> 6-Phospho-D-gluconate + H+  (cytosol)
   Genes: PIEJJB_00536 or PIEJJB_01362 or PIEJJB_02499

8. Phosphogluconate dehydrogenase (GND), EC 1.1.1.351, 1.1.1.44
   6-Phospho-D-gluconate + NADP+ -> CO2 + NADPH + D-Ribulose 5-phosphate  (cytosol)
   Genes: PIEJJB_00391 or PIEJJB_02216

9. Ribulose 5-phosphate 3-epimerase (RPE), EC 5.1.3.1
   D-Ribulose 5-phosphate <-> D-Xylulose 5-phosphate  (cytosol)
   Genes: PIEJJB_00286

10. Phosphoketolase (xylulose-5-phosphate utilizing) (PKETX)
   Phosphate + D-Xylulose 5-phosphate -> Acetyl phosphate + Glyceraldehyde 3-phosphate + H2O  (cytosol)
   Genes: PIEJJB_03081

11. Ribose-5-phosphate isomerase (RPI), EC 5.3.1.6
   Alpha-D-Ribose 5-phosphate <-> D-Ribulose 5-phosphate  (cytosol)
   Genes: PIEJJB_03637